One subsystem of AUG25_reduced_model_CF_ZeLa_P6_Bio17 (LewisLabUCSD/iCHO3K), a genome-scale metabolic model of an organism or community that the file does not name: 6 reactions and 7 genes.

1. Desmosterol Reductase
   H+ + NADPH + desmosterol; 3beta-cholesta-5,24-dien-3-ol => NADP+ + chsterol c  (endoplasmic reticulum)
   Genes: Dhcr24

2. Hydroxymethylglutaryl CoA reductase (ir) in cytosol
   2 H+ + 2 NADPH + hydroxymethylglutaryl coa c27h39n7o20p3s <=> 2 NADP+ + CoA + (r)-mevalonate; 3,5-dihydroxy-3-methylvaleric acid  (cytosol)
   Genes: Hmgcr

3. mevalonate kinase (atp) cytosol
   atp c10h12n5o13p3 + (r)-mevalonate; 3,5-dihydroxy-3-methylvaleric acid => H+ + adp c10h12n5o10p2 + r 5 phosphomevalonate c6h10o7p  (cytosol)
   Genes: Mvk

4. phosphomevalonate kinase, cytosol
   atp c10h12n5o13p3 + r 5 phosphomevalonate c6h10o7p => adp c10h12n5o10p2 + r 5 diphosphomevalonate c6h10o10p2  (cytosol)
   Genes: Pmvk

5. diphosphomevalonate decarboxylase, cytosol
   atp c10h12n5o13p3 + r 5 diphosphomevalonate c6h10o10p2 => co2 + phosphate + adp c10h12n5o10p2 + isopentenyl diphosphate  (cytosol)
   Genes: Mvd

6. isopentenyl-diphosphate D-isomerase, EC 5.3.3.2
   isopentenyl diphosphate <=> dimethylallyl diphosphate  (cytosol)
   Genes: Idi2 or Idi1

Genes: Mvd, Dhcr24, Hmgcr, Idi2, Idi1, Mvk, Pmvk

Subsystem: SQUALENE AND CHOLESTEROL SYNTHESIS